A KEGG organism pathway
Organism: Rhodococcus sp. 008 (Prokaryotes > Bacteria > Actinomycetota > Rhodococcus) (part 3 of 10)
Genes are placed on KEGG's reference pathway by orthology. The organism may not use every step.

Reaction sequence 17:
4. Porphobilinogen <=> Hydroxymethylbilane. Reaction R00084 (AOT96_18685), as in step 4 of reaction sequence 14.
5. Hydroxymethylbilane <=> Uroporphyrinogen III. Reaction R03165 (AOT96_01110, AOT96_21405, AOT96_18690), as in step 5 of reaction sequence 14.
6. Uroporphyrinogen III <=> Precorrin 2. 2 S-Adenosyl-L-methionine + Uroporphyrinogen III <=> 2 S-Adenosyl-L-homocysteine + Precorrin 2 (R03194, EC 2.1.1.107). Catalysed by uroporphyrin-III C-methyltransferase / precorrin-2 dehydrogenase / sirohydrochlorin ferrochelatase: AOT96_23415; uroporphyrinogen III methyltransferase / synthase: AOT96_18690.
7. Precorrin 2 <=> Sirohydrochlorin. Precorrin 2 + NAD+ <=> Sirohydrochlorin + NADH + H+ (R03947, EC 1.3.1.76). Catalysed by uroporphyrin-III C-methyltransferase / precorrin-2 dehydrogenase / sirohydrochlorin ferrochelatase: AOT96_23415.
8. Sirohydrochlorin <=> Siroheme. Siroheme + 2 H+ <=> Fe2+ + Sirohydrochlorin (R02864, EC 4.99.1.4). Catalysed by uroporphyrin-III C-methyltransferase / precorrin-2 dehydrogenase / sirohydrochlorin ferrochelatase: AOT96_23415.

Reaction sequence 18 (genes listed for only part of it):
1. Oxaloacetate + Propanoyl-CoA <=> 2-Methylcitrate. 2-Methylcitrate + CoA <=> Propanoyl-CoA + Oxaloacetate + H2O (R00931, EC 2.3.3.5). Catalysed by 2-methylcitrate synthase: AOT96_05220.
2. 2-Methylcitrate <=> 2-Methyl-trans-aconitate. Reaction R11263. No gene is listed for this step.
3. 2-Methyl-trans-aconitate <=> (Z)-But-2-ene-1,2,3-tricarboxylate. Reaction R11264. No gene is listed for this step.
Alternative to steps 2-3: 2-Methylcitrate <=> (Z)-But-2-ene-1,2,3-tricarboxylate. 2-Methylcitrate <=> (Z)-But-2-ene-1,2,3-tricarboxylate + H2O (R04424, EC 4.2.1.79). Catalysed by 2-methylcitrate dehydratase: AOT96_05230.
4. (Z)-But-2-ene-1,2,3-tricarboxylate <=> (2S,3R)-3-Hydroxybutane-1,2,3-tricarboxylate. (2S,3R)-3-Hydroxybutane-1,2,3-tricarboxylate <=> (Z)-But-2-ene-1,2,3-tricarboxylate + H2O (R04425, EC 4.2.1.99). Catalysed by aconitate hydratase A / 2-methylisocitrate dehydratase: acnA.
5. (2S,3R)-3-Hydroxybutane-1,2,3-tricarboxylate <=> Succinate. (2S,3R)-3-Hydroxybutane-1,2,3-tricarboxylate <=> Pyruvate + Succinate (R00409, EC 4.1.3.30). Catalysed by isocitrate/methylisocitrate lyase: AOT96_18350; methylisocitrate lyase: AOT96_05225.
6. Succinate <=> Fumarate. Reaction R02164 (sdhA, AOT96_20665, AOT96_07855, AOT96_20660, AOT96_07845, AOT96_20675, AOT96_20670), as in step 8 of reaction sequence 3.
7. Fumarate <=> (S)-Malate. Reaction R01082 (AOT96_01220, aspA), as in step 9 of reaction sequence 3.
8. (S)-Malate <=> Oxaloacetate. Reaction R00342 (AOT96_24840), as in step 10 of reaction sequence 3. Alternatively: Reaction R00361 (AOT96_23385), as in step 10 of reaction sequence 3.

Reaction sequence 19:
1. Phosphoenolpyruvate + D-Erythrose 4-phosphate <=> 2-Dehydro-3-deoxy-D-arabino-heptonate 7-phosphate. Phosphoenolpyruvate + D-Erythrose 4-phosphate + H2O <=> 2-Dehydro-3-deoxy-D-arabino-heptonate 7-phosphate + Orthophosphate (R01826, EC 2.5.1.54). Catalysed by 3-deoxy-7-phosphoheptulonate synthase: AOT96_03680, AOT96_27875.
2. 2-Dehydro-3-deoxy-D-arabino-heptonate 7-phosphate <=> 3-Dehydroquinate. 2-Dehydro-3-deoxy-D-arabino-heptonate 7-phosphate <=> 3-Dehydroquinate + Orthophosphate (R03083, EC 4.2.3.4). Catalysed by 3-dehydroquinate synthase: AOT96_25115.
3. 3-Dehydroquinate <=> 3-Dehydroshikimate. 3-Dehydroquinate <=> 3-Dehydroshikimate + H2O (R03084, EC 4.2.1.10). Catalysed by 3-dehydroquinate dehydratase II: AOT96_25120, AOT96_29405.
4. 3-Dehydroshikimate <=> Shikimate. Shikimate + NADP+ <=> 3-Dehydroshikimate + NADPH + H+ (R02413, EC 1.1.1.25). Catalysed by shikimate dehydrogenase: AOT96_00120.
5. Shikimate <=> Shikimate 3-phosphate. ATP + Shikimate <=> ADP + Shikimate 3-phosphate (R02412, EC 2.7.1.71). Catalysed by shikimate kinase: AOT96_25110.
6. Shikimate 3-phosphate <=> 5-O-(1-Carboxyvinyl)-3-phosphoshikimate. Phosphoenolpyruvate + Shikimate 3-phosphate <=> Orthophosphate + 5-O-(1-Carboxyvinyl)-3-phosphoshikimate (R03460, EC 2.5.1.19). Catalysed by 3-phosphoshikimate 1-carboxyvinyltransferase: AOT96_21270.
7. 5-O-(1-Carboxyvinyl)-3-phosphoshikimate <=> Chorismate. 5-O-(1-Carboxyvinyl)-3-phosphoshikimate <=> Chorismate + Orthophosphate (R01714, EC 4.2.3.5). Catalysed by chorismate synthase: AOT96_25105.

Reaction sequence 20 (genes listed for only part of it):
1. trans-Cinnamate <=> cis-3-(3-Carboxyethenyl)-3,5-cyclohexadiene-1,2-diol. trans-Cinnamate + Oxygen + NADH + H+ <=> cis-3-(3-Carboxyethenyl)-3,5-cyclohexadiene-1,2-diol + NAD+ (R06783, EC 1.14.12.19). Catalysed by 3-phenylpropionate/trans-cinnamate dioxygenase ferredoxin reductase component: AOT96_14520, AOT96_29480, AOT96_30365, AOT96_30590; 3-phenylpropionate/trans-cinnamate dioxygenase ferredoxin component: AOT96_33565.
2. cis-3-(3-Carboxyethenyl)-3,5-cyclohexadiene-1,2-diol <=> trans-2,3-Dihydroxycinnamate. Reaction R06785. No gene is listed for this step.
3. From the substrate of step 1: trans-Cinnamate <=> trans-3-Hydroxycinnamate. Reaction R06781. No gene is listed for this step.
4. trans-3-Hydroxycinnamate <=> trans-2,3-Dihydroxycinnamate. trans-3-Hydroxycinnamate + Oxygen + NADH + H+ <=> trans-2,3-Dihydroxycinnamate + H2O + NAD+ (R06787, EC 1.14.13.127). Catalysed by 3-(3-hydroxy-phenyl)propionate hydroxylase: AOT96_30135.
5. trans-2,3-Dihydroxycinnamate <=> 2-Hydroxy-6-ketononatrienedioate. trans-2,3-Dihydroxycinnamate + Oxygen <=> 2-Hydroxy-6-ketononatrienedioate (R06788, EC 1.13.11.16). Catalysed by 2,3-dihydroxyphenylpropionate 1,2-dioxygenase: AOT96_12350.
6. 2-Hydroxy-6-ketononatrienedioate <=> 2-Hydroxy-2,4-pentadienoate. 2-Hydroxy-6-ketononatrienedioate + H2O <=> 2-Hydroxy-2,4-pentadienoate + Fumarate (R06789, EC 3.7.1.14). Catalysed by 2-hydroxy-6-oxonona-2,4-dienedioate hydrolase: AOT96_12325, AOT96_12355, AOT96_33585, AOT96_34430.
7. 2-Hydroxy-2,4-pentadienoate <=> 4-Hydroxy-2-oxopentanoate. 2-Hydroxy-2,4-pentadienoate + H2O <=> 4-Hydroxy-2-oxopentanoate (R02601, EC 4.2.1.80). Catalysed by 2-keto-4-pentenoate hydratase: AOT96_09085, AOT96_14470.
8. 4-Hydroxy-2-oxopentanoate <=> Acetaldehyde. Acetaldehyde + Pyruvate <=> 4-Hydroxy-2-oxopentanoate (R00750, EC 4.1.3.39). Catalysed by 4-hydroxy 2-oxovalerate aldolase: AOT96_09095, AOT96_14480.
9. Acetaldehyde <=> Acetyl-CoA. Acetaldehyde + CoA + NAD+ <=> Acetyl-CoA + NADH + H+ (R00228, EC 1.2.1.10). Catalysed by acetaldehyde dehydrogenase: AOT96_09090, AOT96_14475.

Reaction sequence 21:
1. UDP <=> dUDP. Reaction R02018 (AOT96_22480, AOT96_20215, AOT96_22495, AOT96_30655), as in step 7 of reaction sequence 15.
2. dUDP <=> dUTP. Reaction R02331 (AOT96_29345), as in step 8 of reaction sequence 15.
3. dUTP <=> dUMP. dUTP + H2O <=> dUMP + Diphosphate (R02100, EC 3.6.1.23). Catalysed by dUTP diphosphatase: AOT96_24430.
4. dUMP <=> dTMP. dUMP + 5,10-Methylenetetrahydrofolate <=> Dihydrofolate + dTMP (R02101, EC 2.1.1.45). Catalysed by thymidylate synthase: AOT96_02515. Alternatively: 5,10-Methylenetetrahydrofolate + dUMP + NADPH + H+ <=> Tetrahydrofolate + dTMP + NADP+ (R06613, EC 2.1.1.148). Catalysed by thymidylate synthase (FAD): thyX (AOT96_23995).
5. dTMP <=> dTDP. ATP + dTMP <=> ADP + dTDP (R02094, EC 2.7.4.9). Catalysed by dTMP kinase: AOT96_21195.
6. dTDP <=> dTTP. ATP + dTDP <=> ADP + dTTP (R02093, EC 2.7.4.6). Catalysed by nucleoside-diphosphate kinase: AOT96_29345.

Reaction sequence 22:
1. D-Fructose 6-phosphate <=> D-Glucosamine 6-phosphate. L-Glutamine + D-Fructose 6-phosphate <=> L-Glutamate + D-Glucosamine 6-phosphate (R00768, EC 2.6.1.16). Catalysed by glutamine---fructose-6-phosphate transaminase (isomerizing): AOT96_19975.
2. D-Glucosamine 6-phosphate <=> alpha-D-Glucosamine 1-phosphate. alpha-D-Glucosamine 1-phosphate <=> D-Glucosamine 6-phosphate (R02060, EC 5.4.2.10). Catalysed by phosphoglucosamine mutase: AOT96_19955.
3. alpha-D-Glucosamine 1-phosphate <=> N-Acetyl-alpha-D-glucosamine 1-phosphate. Acetyl-CoA + alpha-D-Glucosamine 1-phosphate <=> CoA + N-Acetyl-alpha-D-glucosamine 1-phosphate (R05332, EC 2.3.1.157). Catalysed by bifunctional UDP-N-acetylglucosamine pyrophosphorylase / glucosamine-1-phosphate N-acetyltransferase: glmU (AOT96_01750).
4. N-Acetyl-alpha-D-glucosamine 1-phosphate <=> UDP-N-acetyl-alpha-D-glucosamine. UTP + N-Acetyl-alpha-D-glucosamine 1-phosphate <=> Diphosphate + UDP-N-acetyl-alpha-D-glucosamine (R00416, EC 2.7.7.23). Catalysed by bifunctional UDP-N-acetylglucosamine pyrophosphorylase / glucosamine-1-phosphate N-acetyltransferase: glmU.
5. UDP-N-acetyl-alpha-D-glucosamine <=> UDP-N-acetyl-3-(1-carboxyvinyl)-D-glucosamine. Phosphoenolpyruvate + UDP-N-acetyl-alpha-D-glucosamine <=> UDP-N-acetyl-3-(1-carboxyvinyl)-D-glucosamine + Orthophosphate (R00660, EC 2.5.1.7). Catalysed by UDP-N-acetylglucosamine 1-carboxyvinyltransferase: AOT96_29985.
6. UDP-N-acetyl-3-(1-carboxyvinyl)-D-glucosamine <=> UDP-N-acetylmuramate. UDP-N-acetylmuramate + NAD+ <=> UDP-N-acetyl-3-(1-carboxyvinyl)-D-glucosamine + NADH + H+ (R03191, EC 1.3.1.98). Catalysed by UDP-N-acetylmuramate dehydrogenase: murB (AOT96_18490). Alternatively: UDP-N-acetylmuramate + NADP+ <=> UDP-N-acetyl-3-(1-carboxyvinyl)-D-glucosamine + NADPH + H+ (R03192, EC 1.3.1.98). Catalysed by UDP-N-acetylmuramate dehydrogenase: murB.

Reaction sequence 23:
1. L-Glutamate <=> N-Acetyl-L-glutamate. Acetyl-CoA + L-Glutamate <=> CoA + N-Acetyl-L-glutamate (R00259, EC 2.3.1.1). Catalysed by amino-acid N-acetyltransferase: AOT96_24030; glutamate N-acetyltransferase / amino-acid N-acetyltransferase: AOT96_26585; N-acetylglutamate synthase: AOT96_17945.
2. N-Acetyl-L-glutamate <=> N-Acetyl-L-glutamate 5-phosphate. ATP + N-Acetyl-L-glutamate <=> ADP + N-Acetyl-L-glutamate 5-phosphate (R02649, EC 2.7.2.8). Catalysed by acetylglutamate kinase: AOT96_26580.
3. N-Acetyl-L-glutamate 5-phosphate <=> N-Acetyl-L-glutamate 5-semialdehyde. N-Acetyl-L-glutamate 5-semialdehyde + Orthophosphate + NADP+ <=> N-Acetyl-L-glutamate 5-phosphate + NADPH + H+ (R03443, EC 1.2.1.38). Catalysed by N-acetyl-gamma-glutamyl-phosphate reductase: AOT96_26590.
4. N-Acetyl-L-glutamate 5-semialdehyde <=> N-Acetylornithine. N-Acetylornithine + 2-Oxoglutarate <=> N-Acetyl-L-glutamate 5-semialdehyde + L-Glutamate (R02283, EC 2.6.1.11). Catalysed by acetylornithine/N-succinyldiaminopimelate aminotransferase: AOT96_26575.
5. N-Acetylornithine <=> L-Ornithine. N-Acetylornithine + H2O <=> Acetate + L-Ornithine (R00669, EC 3.5.1.16). Catalysed by acetylornithine deacetylase: AOT96_12480. Alternatively: N-Acetylornithine + L-Glutamate <=> L-Ornithine + N-Acetyl-L-glutamate (R02282, EC 2.3.1.35). Catalysed by glutamate N-acetyltransferase / amino-acid N-acetyltransferase: AOT96_26585.

Reaction sequence 24:
1. Acetyl-CoA + Oxaloacetate <=> Citrate. Reaction R00351 (AOT96_03250, AOT96_03270, AOT96_05220), as in step 1 of reaction sequence 3.
2. Citrate <=> cis-Aconitate. Reaction R01325 (acnA), as in step 2 of reaction sequence 3.
3. cis-Aconitate <=> Isocitrate. Reaction R01900 (acnA), as in step 2 of reaction sequence 3.
4. Isocitrate <=> Glyoxylate. Isocitrate <=> Succinate + Glyoxylate (R00479, EC 4.1.3.1). Catalysed by isocitrate/methylisocitrate lyase: AOT96_18350.
5. Acetyl-CoA + Glyoxylate <=> (S)-Malate. (S)-Malate + CoA <=> Acetyl-CoA + H2O + Glyoxylate (R00472, EC 2.3.3.9). Catalysed by malate synthase: AOT96_26240.
6. (S)-Malate <=> Oxaloacetate. Reaction R00342 (AOT96_24840), as in step 10 of reaction sequence 3.

Reaction sequence 25:
1. L-Aspartate <=> 4-Phospho-L-aspartate. Reaction R00480 (AOT96_12790), as in step 1 of reaction sequence 11.
2. 4-Phospho-L-aspartate <=> L-Aspartate 4-semialdehyde. Reaction R02291 (AOT96_12795), as in step 2 of reaction sequence 11.
3. L-Aspartate 4-semialdehyde <=> L-Homoserine. L-Homoserine + NAD+ <=> L-Aspartate 4-semialdehyde + NADH + H+ (R01773, EC 1.1.1.3). Catalysed by homoserine dehydrogenase: AOT96_30090. Alternatively: L-Homoserine + NADP+ <=> L-Aspartate 4-semialdehyde + NADPH + H+ (R01775, EC 1.1.1.3). Catalysed by homoserine dehydrogenase: AOT96_30090.
4. L-Homoserine <=> O-Phospho-L-homoserine. ATP + L-Homoserine <=> ADP + O-Phospho-L-homoserine (R01771, EC 2.7.1.39). Catalysed by homoserine kinase: AOT96_30080.
5. O-Phospho-L-homoserine <=> L-Threonine. O-Phospho-L-homoserine + H2O <=> L-Threonine + Orthophosphate (R01466, EC 4.2.3.1). Catalysed by threonine synthase: AOT96_30085.

Reaction sequence 26 (genes listed for only part of it):
1. Geranylgeranyl diphosphate <=> Prephytoene diphosphate. 2 Geranylgeranyl diphosphate <=> Diphosphate + Prephytoene diphosphate (R02065, EC 2.5.1.32). Catalysed by 15-cis-phytoene synthase: AOT96_27855.
2. Prephytoene diphosphate <=> 15-cis-Phytoene. Prephytoene diphosphate <=> Diphosphate + 15-cis-Phytoene (R04218, EC 2.5.1.32). Catalysed by 15-cis-phytoene synthase: AOT96_27855.
3. 15-cis-Phytoene <=> 15,9'-dicis-Phytofluene. Reaction R09653. No gene is listed for this step.
4. 15,9'-dicis-Phytofluene <=> 9,15,9'-tricis-zeta-Carotene. Reaction R09654. No gene is listed for this step.
5. 9,15,9'-tricis-zeta-Carotene <=> 9,9'-dicis-zeta-Carotene. Reaction R09655. No gene is listed for this step.
6. 9,9'-dicis-zeta-Carotene <=> 7,9,9'-tricis-Neurosporene. Reaction R09656. No gene is listed for this step.
7. 7,9,9'-tricis-Neurosporene <=> 7,9,7',9'-tetracis-Lycopene. Reaction R09658. No gene is listed for this step.
8. 7,9,7',9'-tetracis-Lycopene <=> Lycopene. Reaction R07512. No gene is listed for this step.
9. From the product of step 2: 15-cis-Phytoene <=> all-trans-Phytofluene. 15-cis-Phytoene + Acceptor <=> all-trans-Phytofluene + Reduced acceptor (R09692, EC 1.3.99.28, 1.3.99.29, 1.3.99.31). Catalysed by phytoene desaturase: AOT96_27845.
10. all-trans-Phytofluene <=> all-trans-zeta-Carotene. all-trans-Phytofluene + Acceptor <=> all-trans-zeta-Carotene + Reduced acceptor (R04787, EC 1.3.99.28, 1.3.99.29, 1.3.99.31). Catalysed by phytoene desaturase: AOT96_27845.
11. all-trans-zeta-Carotene <=> all-trans-Neurosporene. all-trans-zeta-Carotene + Reduced acceptor + Oxygen <=> all-trans-Neurosporene + 2 H2O + Acceptor (R04798, EC 1.3.99.26, 1.3.99.28, 1.3.99.31). Catalysed by phytoene desaturase: AOT96_27845.
12. all-trans-Neurosporene <=> Lycopene. all-trans-Neurosporene + Reduced acceptor + Oxygen <=> Lycopene + Acceptor + 2 H2O (R04800, EC 1.3.99.26, 1.3.99.31). Catalysed by phytoene desaturase: AOT96_27845.

Reaction sequence 27:
1. Xanthine <=> Urate. Xanthine + NAD+ + H2O <=> Urate + NADH + H+ (R02103, EC 1.17.1.4). Catalysed by xanthine dehydrogenase YagR molybdenum-binding subunit: AOT96_32545; xanthine dehydrogenase YagS FAD-binding subunit: AOT96_32540; xanthine dehydrogenase YagT iron-sulfur-binding subunit: AOT96_32535.
2. Urate <=> 5-Hydroxyisourate. Urate + Oxygen + H2O <=> 5-Hydroxyisourate + Hydrogen peroxide (R02106, EC 1.7.3.3). Catalysed by urate oxidase: AOT96_20935.
3. 5-Hydroxyisourate <=> 5-Hydroxy-2-oxo-4-ureido-2,5-dihydro-1H-imidazole-5-carboxylate. 5-Hydroxyisourate + H2O <=> 5-Hydroxy-2-oxo-4-ureido-2,5-dihydro-1H-imidazole-5-carboxylate (R06601, EC 3.5.2.17). Catalysed by 5-hydroxyisourate hydrolase: AOT96_20940.
4. 5-Hydroxy-2-oxo-4-ureido-2,5-dihydro-1H-imidazole-5-carboxylate <=> (S)-Allantoin. 5-Hydroxy-2-oxo-4-ureido-2,5-dihydro-1H-imidazole-5-carboxylate <=> (S)-Allantoin + CO2 (R06604, EC 4.1.1.97). Catalysed by 2-oxo-4-hydroxy-4-carboxy-5-ureidoimidazoline decarboxylase: AOT96_13745, AOT96_20945.
5. (S)-Allantoin <=> Allantoate. (S)-Allantoin + H2O <=> Allantoate (R02425, EC 3.5.2.5). Catalysed by allantoinase: AOT96_04005.
6. Allantoate <=> Urea. Allantoate + H2O <=> (S)-Ureidoglycolate + Urea (R02422, EC 3.5.3.4). Catalysed by allantoicase: AOT96_04010.

Reaction sequence 28 (genes listed for only part of it):
1. AMP <=> IMP. Reaction R00181. No gene is listed for this step.
2. IMP <=> Inosine. IMP + H2O <=> Inosine + Orthophosphate (R01126, EC 3.1.3.5). Catalysed by 5'-nucleotidase: AOT96_12130, AOT96_17645; 5'-nucleotidase: AOT96_17755.
3. From the substrate of step 1: AMP <=> Adenosine. AMP + H2O <=> Adenosine + Orthophosphate (R00183, EC 3.1.3.5). Catalysed by 5'-nucleotidase: AOT96_12130, AOT96_17645; 5'-nucleotidase: AOT96_17755.
4. Adenosine <=> Inosine. Adenosine + H2O <=> Inosine + Ammonia (R01560, EC 3.5.4.4). Catalysed by adenosine deaminase: AOT96_20690; purine-nucleoside/S-methyl-5'-thioadenosine phosphorylase / adenosine deaminase: AOT96_27735.
5. Inosine <=> Hypoxanthine. Inosine + Orthophosphate <=> Hypoxanthine + alpha-D-Ribose 1-phosphate (R01863, EC 2.4.2.1). Catalysed by purine-nucleoside phosphorylase: AOT96_20730; purine-nucleoside/S-methyl-5'-thioadenosine phosphorylase / adenosine deaminase: AOT96_27735.
6. Hypoxanthine <=> Xanthine. Hypoxanthine + NAD+ + H2O <=> Xanthine + NADH + H+ (R01768, EC 1.17.1.4). Catalysed by xanthine dehydrogenase YagR molybdenum-binding subunit: AOT96_32545; xanthine dehydrogenase YagS FAD-binding subunit: AOT96_32540; xanthine dehydrogenase YagT iron-sulfur-binding subunit: AOT96_32535.
7. Xanthine <=> Urate. Reaction R02103 (AOT96_32545, AOT96_32540, AOT96_32535), as in step 1 of reaction sequence 27.

Reaction sequence 29:
1. IMP <=> Xanthosine 5'-phosphate. IMP + NAD+ + H2O <=> Xanthosine 5'-phosphate + NADH + H+ (R01130, EC 1.1.1.205). Catalysed by IMP dehydrogenase: AOT96_20085, AOT96_20090.
2. Xanthosine 5'-phosphate <=> GMP. ATP + Xanthosine 5'-phosphate + Ammonia <=> AMP + Diphosphate + GMP (R01230, EC 6.3.5.2). Catalysed by GMP synthase (glutamine-hydrolysing): AOT96_20110. Alternatively: ATP + Xanthosine 5'-phosphate + L-Glutamine + H2O <=> AMP + Diphosphate + GMP + L-Glutamate (R01231, EC 6.3.5.2). Catalysed by GMP synthase (glutamine-hydrolysing): AOT96_20110.
3. GMP <=> GDP. ATP + GMP <=> ADP + GDP (R00332, EC 2.7.4.8). Catalysed by guanylate kinase: AOT96_25190.
4. GDP <=> GTP. ATP + GDP <=> ADP + GTP (R00330, EC 2.7.4.6). Catalysed by nucleoside-diphosphate kinase: AOT96_29345.

Reaction sequence 30:
1. UMP <=> UDP. ATP + UMP <=> ADP + UDP (R00158, EC 2.7.4.22). Catalysed by uridylate kinase: pyrH (AOT96_23110).
2. UDP <=> UTP. ATP + UDP <=> ADP + UTP (R00156, EC 2.7.4.6). Catalysed by nucleoside-diphosphate kinase: AOT96_29345.
3. UTP <=> CTP. ATP + UTP + Ammonia <=> ADP + Orthophosphate + CTP (R00571, EC 6.3.4.2). Catalysed by CTP synthase: AOT96_26455. Alternatively: ATP + UTP + L-Glutamine + H2O <=> ADP + Orthophosphate + CTP + L-Glutamate (R00573, EC 6.3.4.2). Catalysed by CTP synthase: AOT96_26455.
4. CTP <=> CDP. ATP + CDP <=> ADP + CTP (R00570, EC 2.7.4.6). Catalysed by nucleoside-diphosphate kinase: AOT96_29345.

Reaction sequence 31:
1. L-Aspartate <=> 4-Phospho-L-aspartate. Reaction R00480 (AOT96_12790), as in step 1 of reaction sequence 11.
2. 4-Phospho-L-aspartate <=> L-Aspartate 4-semialdehyde. Reaction R02291 (AOT96_12795), as in step 2 of reaction sequence 11.
3. L-Aspartate 4-semialdehyde <=> L-2,4-Diaminobutanoate. L-Glutamate + L-Aspartate 4-semialdehyde <=> 2-Oxoglutarate + L-2,4-Diaminobutanoate (R06977, EC 2.6.1.76). Catalysed by diaminobutyrate-2-oxoglutarate transaminase: AOT96_29295.
4. L-2,4-Diaminobutanoate <=> N(gamma)-Acetyldiaminobutyrate. L-2,4-Diaminobutanoate + Acetyl-CoA <=> N(gamma)-Acetyldiaminobutyrate + CoA (R06978, EC 2.3.1.178). Catalysed by L-2,4-diaminobutyric acid acetyltransferase: AOT96_29290.
5. N(gamma)-Acetyldiaminobutyrate <=> Ectoine. N(gamma)-Acetyldiaminobutyrate <=> H2O + Ectoine (R06979, EC 4.2.1.108). Catalysed by L-ectoine synthase: ectC (AOT96_29300).

Reaction sequence 32:
1. L-Aspartate <=> Iminoaspartate. L-Aspartate + Oxygen <=> Iminoaspartate + Hydrogen peroxide (R00481, EC 1.4.3.16). Catalysed by L-aspartate oxidase: AOT96_27395.
2. Iminoaspartate <=> Quinolinate. Quinolinate + 2 H2O + Orthophosphate <=> Iminoaspartate + Glycerone phosphate (R04292, EC 2.5.1.72). Catalysed by quinolinate synthase: AOT96_27400.
3. Quinolinate <=> Nicotinate D-ribonucleotide. Nicotinate D-ribonucleotide + Diphosphate + CO2 <=> Quinolinate + 5-Phospho-alpha-D-ribose 1-diphosphate (R03348, EC 2.4.2.19). Catalysed by nicotinate-nucleotide pyrophosphorylase (carboxylating): AOT96_27390.
4. Nicotinate D-ribonucleotide <=> Deamino-NAD+. ATP + Nicotinate D-ribonucleotide <=> Diphosphate + Deamino-NAD+ (R03005, EC 2.7.7.18). Catalysed by nicotinate-nucleotide adenylyltransferase: AOT96_29245.
5. Deamino-NAD+ <=> NAD+. ATP + Deamino-NAD+ + Ammonia <=> AMP + Diphosphate + NAD+ (R00189, EC 6.3.1.5). Catalysed by NAD+ synthase: AOT96_22445, AOT96_32670.

Reaction sequence 33:
1. Pantothenate <=> D-4'-Phosphopantothenate. ATP + Pantothenate <=> ADP + D-4'-Phosphopantothenate (R03018, EC 2.7.1.33). Catalysed by type I pantothenate kinase: AOT96_01425; type III pantothenate kinase: AOT96_13950.
2. D-4'-Phosphopantothenate <=> (R)-4'-Phosphopantothenoyl-L-cysteine. CTP + D-4'-Phosphopantothenate + L-Cysteine <=> CMP + Diphosphate + (R)-4'-Phosphopantothenoyl-L-cysteine (R04231, EC 6.3.2.5). Catalysed by phosphopantothenoylcysteine decarboxylase / phosphopantothenate---cysteine ligase: AOT96_25200.
3. (R)-4'-Phosphopantothenoyl-L-cysteine <=> Pantetheine 4'-phosphate. (R)-4'-Phosphopantothenoyl-L-cysteine <=> Pantetheine 4'-phosphate + CO2 (R03269, EC 4.1.1.36). Catalysed by phosphopantothenoylcysteine decarboxylase / phosphopantothenate---cysteine ligase: AOT96_25200.
4. Pantetheine 4'-phosphate <=> Dephospho-CoA. ATP + Pantetheine 4'-phosphate <=> Diphosphate + Dephospho-CoA (R03035, EC 2.7.7.3). Catalysed by pantetheine-phosphate adenylyltransferase: AOT96_22870.
5. Dephospho-CoA <=> CoA. ATP + Dephospho-CoA <=> ADP + CoA (R00130, EC 2.7.1.24). Catalysed by dephospho-CoA kinase: coaE (AOT96_26720).

Reaction sequence 34:
1. Pimeloyl-[acyl-carrier protein] <=> 8-Amino-7-oxononanoate. Pimeloyl-[acyl-carrier protein] + L-Alanine <=> 8-Amino-7-oxononanoate + Acyl-carrier protein + CO2 (R10124, EC 2.3.1.47). Catalysed by 8-amino-7-oxononanoate synthase: AOT96_16590, AOT96_27510.
2. New starting compound: Pimeloyl-CoA <=> 8-Amino-7-oxononanoate. Pimeloyl-CoA + L-Alanine <=> 8-Amino-7-oxononanoate + CoA + CO2 (R03210, EC 2.3.1.47). Catalysed by 8-amino-7-oxononanoate synthase: AOT96_16590, AOT96_27510.
3. 8-Amino-7-oxononanoate <=> 7,8-Diaminononanoate. S-Adenosyl-L-methionine + 8-Amino-7-oxononanoate <=> S-Adenosyl-4-methylthio-2-oxobutanoate + 7,8-Diaminononanoate (R03231, EC 2.6.1.62). Catalysed by adenosylmethionine---8-amino-7-oxononanoate aminotransferase: AOT96_27515.
4. 7,8-Diaminononanoate <=> Dethiobiotin. ATP + 7,8-Diaminononanoate + CO2 <=> ADP + Orthophosphate + Dethiobiotin (R03182, EC 6.3.3.3). Catalysed by dethiobiotin synthetase: AOT96_27505.
5. Dethiobiotin <=> Biotin. Dethiobiotin + Sulfur donor + 2 S-Adenosyl-L-methionine + 2 e- + 2 H+ <=> Biotin + 2 L-Methionine + 2 5'-Deoxyadenosine (R01078, EC 2.8.1.6). Catalysed by biotin synthase: AOT96_27435.

Reaction sequence 35:
1. Sulfate <=> Adenylyl sulfate. ATP + Sulfate <=> Diphosphate + Adenylyl sulfate (R00529, EC 2.7.7.4). Catalysed by bifunctional enzyme CysN/CysC: AOT96_11220, AOT96_18740, AOT96_30165; sulfate adenylyltransferase subunit 1: AOT96_28870; sulfate adenylyltransferase subunit 2: AOT96_11225, AOT96_18735, AOT96_28865, AOT96_30170.
2. Adenylyl sulfate <=> 3'-Phosphoadenylyl sulfate. ATP + Adenylyl sulfate <=> ADP + 3'-Phosphoadenylyl sulfate (R00509, EC 2.7.1.25). Catalysed by bifunctional enzyme CysN/CysC: AOT96_11220, AOT96_18740, AOT96_30165.
3. 3'-Phosphoadenylyl sulfate <=> Sulfite. Thioredoxin + 3'-Phosphoadenylyl sulfate <=> Thioredoxin disulfide + Sulfite + Adenosine 3',5'-bisphosphate (R02021, EC 1.8.4.8). Catalysed by phosphoadenosine phosphosulfate reductase: AOT96_28860.
4. Sulfite <=> Hydrogen sulfide. Hydrogen sulfide + 3 NADP+ + 3 H2O <=> Sulfite + 3 NADPH + 3 H+ (R00858, EC 1.8.1.2). Catalysed by sulfite reductase (NADPH) flavoprotein alpha-component: AOT96_08595, AOT96_20420. Alternatively: Hydrogen sulfide + 6 Oxidized ferredoxin + 3 H2O <=> Sulfite + 6 Reduced ferredoxin + 6 H+ (R00859, EC 1.8.7.1). Catalysed by sulfite reductase (ferredoxin): AOT96_28855.

Reaction sequence 36:
1. Decaprenol phosphate + UDP-N-acetyl-D-glucosamine <=> GlcNAc-pyrophosphoryldecaprenol. UDP-N-acetyl-D-glucosamine + Decaprenol phosphate <=> UMP + GlcNAc-pyrophosphoryldecaprenol (R12075, EC 2.7.8.35). Catalysed by UDP-GlcNAc:undecaprenyl-phosphate/decaprenyl-phosphate GlcNAc-1-phosphate transferase: AOT96_30045.
2. GlcNAc-pyrophosphoryldecaprenol + dTDP-L-rhamnose <=> Rhamnosyl-N-acetyl-glucosaminyl-decaprenyl diphosphate. dTDP-L-rhamnose + GlcNAc-pyrophosphoryldecaprenol <=> dTDP + Rhamnosyl-N-acetyl-glucosaminyl-decaprenyl diphosphate (R12077, EC 2.4.1.289). Catalysed by N-acetylglucosaminyl-diphospho-decaprenol L-rhamnosyltransferase: AOT96_21105.
3. Rhamnosyl-N-acetyl-glucosaminyl-decaprenyl diphosphate + UDP-alpha-D-galactofuranose <=> Glycolipid 3. UDP-alpha-D-galactofuranose + Rhamnosyl-N-acetyl-glucosaminyl-decaprenyl diphosphate <=> UDP + Glycolipid 3 (R12078, EC 2.4.1.287). Catalysed by rhamnopyranosyl-N-acetylglucosaminyl-diphospho-decaprenol beta-1,3/1,4-galactofuranosyltransferase: AOT96_11875.
4. Glycolipid 3 <=> Glycolipid 4. UDP-alpha-D-galactofuranose + Glycolipid 3 <=> UDP + Glycolipid 4 (R12079, EC 2.4.1.287). Catalysed by rhamnopyranosyl-N-acetylglucosaminyl-diphospho-decaprenol beta-1,3/1,4-galactofuranosyltransferase: AOT96_11875.
5. Glycolipid 4 <=> Glycolipid 5. UDP-alpha-D-galactofuranose + Glycolipid 4 <=> UDP + Glycolipid 5 (R12080, EC 2.4.1.288). Catalysed by galactofuranosylgalactofuranosylrhamnosyl-N-acetylglucosaminyl-diphospho-decaprenol beta-1,5/1,6-galactofuranosyltransferase: AOT96_11640, AOT96_11860.

Reaction sequence 37:
1. L-Glutamate <=> 4-Aminobutanoate. L-Glutamate <=> 4-Aminobutanoate + CO2 (R00261, EC 4.1.1.15). Catalysed by glutamate decarboxylase: AOT96_27680.
2. 4-Aminobutanoate <=> Succinate semialdehyde. 4-Aminobutanoate + 2-Oxoglutarate <=> Succinate semialdehyde + L-Glutamate (R01648, EC 2.6.1.19). Catalysed by 4-aminobutyrate aminotransferase / (S)-3-amino-2-methylpropionate transaminase / 5-aminovalerate transaminase: AOT96_06790, AOT96_08010, AOT96_13630.
3. Succinate semialdehyde <=> Succinate. Succinate semialdehyde + NAD+ + H2O <=> Succinate + NADH + H+ (R00713, EC 1.2.1.16). Catalysed by succinate-semialdehyde dehydrogenase / glutarate-semialdehyde dehydrogenase: AOT96_02380, AOT96_06155, AOT96_06785, AOT96_11010, AOT96_13635. Alternatively: Succinate semialdehyde + NADP+ + H2O <=> Succinate + NADPH + H+ (R00714, EC 1.2.1.16, 1.2.1.79). Catalysed by succinate-semialdehyde dehydrogenase / glutarate-semialdehyde dehydrogenase: AOT96_02380, AOT96_06155, AOT96_06785, AOT96_11010, AOT96_13635.

Reaction sequence 38:
1. L-Methionine <=> S-Adenosyl-L-methionine. Orthophosphate + Diphosphate + S-Adenosyl-L-methionine <=> ATP + L-Methionine + H2O (R00177, EC 2.5.1.6). Catalysed by S-adenosylmethionine synthetase: AOT96_25205.
2. S-Adenosyl-L-methionine <=> S-Adenosyl-L-homocysteine. S-Adenosyl-L-methionine + DNA cytosine <=> S-Adenosyl-L-homocysteine + 5-Methylcytosine in DNA (R04858, EC 2.1.1.37). Catalysed by DNA (cytosine-5)-methyltransferase 1: AOT96_12220, AOT96_22355, AOT96_30210.
3. S-Adenosyl-L-homocysteine <=> L-Homocysteine. S-Adenosyl-L-homocysteine + H2O <=> Adenosine + L-Homocysteine (R00192, EC 3.13.2.1). Catalysed by adenosylhomocysteinase: AOT96_21190.
4. L-Serine + L-Homocysteine <=> L-Cystathionine. L-Serine + L-Homocysteine <=> L-Cystathionine + H2O (R01290, EC 4.2.1.22). Catalysed by cystathionine beta-synthase: AOT96_01490.

Reaction sequence 39:
1. IMP <=> N6-(1,2-Dicarboxyethyl)-AMP. GTP + IMP + L-Aspartate <=> GDP + Orthophosphate + N6-(1,2-Dicarboxyethyl)-AMP (R01135, EC 6.3.4.4). Catalysed by adenylosuccinate synthase: AOT96_05340, AOT96_17640.
2. N6-(1,2-Dicarboxyethyl)-AMP <=> AMP. N6-(1,2-Dicarboxyethyl)-AMP <=> Fumarate + AMP (R01083, EC 4.3.2.2). Catalysed by adenylosuccinate lyase: AOT96_15480.
3. AMP <=> ADP. ATP + AMP <=> 2 ADP (R00127, EC 2.7.4.3). Catalysed by adenylate kinase: AOT96_19840.
4. ADP <=> ATP. ATP + NDP <=> ADP + Nucleoside triphosphate (R00331, EC 2.7.4.6). Catalysed by nucleoside-diphosphate kinase: AOT96_29345.

Reaction sequence 40 (genes listed for only part of it):
1. L-Histidine <=> Urocanate. L-Histidine <=> Urocanate + Ammonia (R01168, EC 4.3.1.3). Catalysed by histidine ammonia-lyase: AOT96_05650, AOT96_05715.
2. Urocanate <=> 4-Imidazolone-5-propanoate. 4-Imidazolone-5-propanoate <=> Urocanate + H2O (R02914, EC 4.2.1.49). Catalysed by urocanate hydratase: AOT96_05670.
3. 4-Imidazolone-5-propanoate <=> N-Formimino-L-glutamate. 4-Imidazolone-5-propanoate + H2O <=> N-Formimino-L-glutamate (R02288, EC 3.5.2.7). Catalysed by imidazolonepropionase: AOT96_05675.
4. N-Formimino-L-glutamate <=> N-Formyl-L-glutamate. Reaction R02286. No gene is listed for this step.
5. N-Formyl-L-glutamate <=> L-Glutamate. Reaction R00525. No gene is listed for this step.
Alternative to steps 4-5: N-Formimino-L-glutamate <=> L-Glutamate. N-Formimino-L-glutamate + H2O <=> L-Glutamate + Formamide (R02285, EC 3.5.3.8). Catalysed by formiminoglutamase: AOT96_05680.

Reaction sequence 41:
1. alpha-D-Glucose <=> alpha-D-Glucose 6-phosphate. Reaction R01786 (AOT96_15115, AOT96_15860, AOT96_27890), as in step 1 of reaction sequence 9. Alternatively: Reaction R02189 (AOT96_24405), as in step 1 of reaction sequence 9.
2. alpha-D-Glucose 6-phosphate <=> D-Glucose 1-phosphate. D-Glucose 1-phosphate <=> alpha-D-Glucose 6-phosphate (R00959, EC 5.4.2.2). Catalysed by phosphoglucomutase: AOT96_21730.
3. D-Glucose 1-phosphate <=> UDP-glucose. UTP + D-Glucose 1-phosphate <=> Diphosphate + UDP-glucose (R00289, EC 2.7.7.9). Catalysed by UTP--glucose-1-phosphate uridylyltransferase: AOT96_02160, AOT96_16980.

Reaction sequence 42:
1. Glycine + Lipoylprotein <=> [Protein]-S8-aminomethyldihydrolipoyllysine + CO2 (R03425, EC 1.4.4.2). Catalysed by glycine cleavage system P protein (glycine dehydrogenase): AOT96_26255.
2. [Protein]-S8-aminomethyldihydrolipoyllysine + Tetrahydrofolate <=> Dihydrolipoylprotein + 5,10-Methylenetetrahydrofolate + Ammonia (R04125, EC 2.1.2.10). Catalysed by glycine cleavage system T protein (aminomethyltransferase): AOT96_28055.

This pathway is Metabolic pathways - Rhodococcus sp. 008.
KEGG pathway rhod01100
